One subsystem of Generated from BioCyc Pathway/Genome Database (SystemsBioinformatics/pub-data), a genome-scale metabolic model of Pseudomonas putida KT2440: 8 reactions and 4 genes.
The model file names no subsystems; reactions are grouped by the subsystem or pathway that their identifiers have in BiGG, VMH, KEGG or MetaCyc, so a group may be only a fragment of its pathway.

reaction | equation | compartment | EC | gene rule | PMID
Oxaloacetate carboxy-lyase | oxaloacetate + H+ => pyruvate + CO2 | CCO-CYTOSOL | 1.1.1.40, 4.1.1.3, 1.1.1.38 | (PP_1024) or (PP_1389) or (PP_5085) | -
RXN-10890-CPD-8486/CPD-1301//CPD-721/CPD-1302.36. | syringate + tetrahydropteroyl tri-L-glutamate => 3-O-methylgallate + 5-methyltetrahydropteroyl tri-L-glutamate | CCO-CYTOSOL | 2.1.1.- | - | -
3-O-methylgallate:oxygen 3,4-oxidoreductase (decyclizing) | 3-O-methylgallate + oxygen => 4-carboxy-2-hydroxy-6-methoxy-6-oxohexa-2,4-dienoate + H+ | CCO-CYTOSOL | - | - | -
RXN-10893 | 4-carboxy-2-hydroxy-6-methoxy-6-oxohexa-2,4-dienoate + H2O => (1Z,3Z)-4-hydroxybuta-1,3-diene-1,2,4-tricarboxylate + methanol + H+ | CCO-CYTOSOL | - | - | -
RXN-13747 | (1Z,3Z)-4-hydroxybuta-1,3-diene-1,2,4-tricarboxylate => (1E,3E)-4-hydroxybuta-1,3-diene-1,2,4-tricarboxylate | CCO-CYTOSOL | - | - | -
RXN-10892-CPD-721/CPD-1301//CPD-183/CPD-1302.35. | 3-O-methylgallate + tetrahydropteroyl tri-L-glutamate => gallate + 5-methyltetrahydropteroyl tri-L-glutamate | CCO-CYTOSOL | 2.1.1.341 | - | -
3-O-Methylgallate:oxygen 4,5-oxidoreductase (decyclizing) | 3-O-methylgallate + oxygen => 2-pyrone-4,6-dicarboxylate + methanol + H+ | CCO-CYTOSOL | 1.13.11.- | - | -
2-oxo-2H-pyran-4,6-dicarboxylate lactonohydrolase | 2-pyrone-4,6-dicarboxylate + H2O => (1E)-4-oxobut-1-ene-1,2,4-tricarboxylate + H+ | CCO-CYTOSOL | 3.1.1.57 | PP_1699 | -

Subsystem: syringate degradation